Cardiolipin Biosynthesis CL(11:0/11:0/13:0/i-19:0) (SMP0256906)

Organism: Mus musculus
Category: Metabolite Pathway / Metabolic

Description
Cardiolipin (CL) is an important component of the inner mitochondrial membrane where it constitutes about 20% of the total lipid composition. It is essential for the optimal function of numerous enzymes that are involved in mitochondrial energy metabolism (Wikipedia). Cardiolipin biosynthesis occurs mainly in the mitochondria, but there also exists an alternative synthesis route for CDP-diacylglycerol that takes place in the endoplasmic reticulum. This second route may supplement this pathway. All membrane-localized enzymes are coloured dark green in the image. First, dihydroxyacetone phosphate (or glycerone phosphate) from glycolysis is used by the cytosolic enzyme glycerol-3-phosphate dehydrogenase [NAD(+)] to synthesize sn-glycerol 3-phosphate. Second, the mitochondrial outer membrane enzyme glycerol-3-phosphate acyltransferase esterifies an acyl-group to the sn-1 position of sn-glycerol 3-phosphate to form 1-acyl-sn-glycerol 3-phosphate (lysophosphatidic acid or LPA). Third, the enzyme 1-acyl-sn-glycerol-3-phosphate acyltransferase converts LPA into phosphatidic acid (PA or 1,2-diacyl-sn-glycerol 3-phosphate) by esterifying an acyl-group to the sn-2 position of the glycerol backbone. PA is then transferred to the inner mitochondrial membrane to continue cardiolipin synthesis. Fourth, magnesium-dependent phosphatidate cytidylyltransferase catalyzes the conversion of PA into CDP-diacylglycerol. Fifth, CDP-diacylglycerol--glycerol-3-phosphate 3-phosphatidyltransferase synthesizes phosphatidylglycerophosphate (PGP). Sixth, phosphatidylglycerophosphatase and protein-tyrosine phosphatase dephosphorylates PGP to form phosphatidylglycerol (PG). Last, cardiolipin synthase catalyzes the synthesis of cardiolipin by transferring a phosphatidyl group from a second CDP-diacylglycerol to PG. It requires a divalent metal cation cofactor.

Proteins
Glycerol-3-phosphate dehydrogenase [NAD(+)], cytoplasmic (Gpd1, P13707); Glycerol-3-phosphate dehydrogenase [NAD(+)], cytoplasmic (Gpd1, Q5DTS5); 1-Acyl-sn-glycerol-3-phosphate acyltransferase epsilon (Agpat5, Q9D1E8); 1-acyl-sn-glycerol-3-phosphate acyltransferase epsilon (Agpat5, Q8CGN6); Phosphatidate cytidylyltransferase 2 (Cds2, Q99L43); Phosphatidate cytidylyltransferase 2 (Cds2, Q6NSU1); CDP-diacylglycerol--glycerol-3-phosphate 3-phosphatidyltransferase, mitochondrial (Pgs1, Q8BHF7); CDP-diacylglycerol--glycerol-3-phosphate 3-phosphatidyltransferase, mitochondrial (Pgs1, Q8R4R7); Phosphatidylglycerophosphatase and protein-tyrosine phosphatase 1 (Ptpmt1, Q66GT5); Phosphatidylglycerophosphatase and protein-tyrosine phosphatase 1 (Ptpmt1, Q9D622); Glycerol-3-phosphate acyltransferase; Cardiolipin synthase

Genes in the diagram
Gpam, Crls1

Metabolites
Coenzyme A; Cytidine monophosphate; Cytidine triphosphate; Dihydroxyacetone phosphate; Glycerol 3-phosphate; Hydrogen Ion; NAD; NADH; PG(16:0/16:0); Phosphate; Pyrophosphate; Undecanoyl-CoA; Water

Reactions among these elements
1. Dihydroxyacetone phosphate + NADH => Glycerol 3-phosphate + NAD; catalysed by Glycerol-3-phosphate dehydrogenase [NAD(+)], cytoplasmic (Gpd1)

References
PMID 3027100, PMID 3755721, PMID 3015943, PMID 1721057, PMID 16682971, PMID 16141072